One subsystem of athaliana_plastidial_thylakoid_052324 (samseaver/omic_amn_mm), a genome-scale metabolic model of Arabidopsis thaliana: 5 reactions and 1 gene.
The model file names no subsystems; reactions are grouped by the subsystem or pathway that their identifiers have in BiGG, VMH, KEGG or MetaCyc, so a group may be only a fragment of its pathway.

reaction | equation | compartment | EC | gene rule | PMID
RXNQT-4345 | Amino-Acids-20 + 2-Oxo-6-methylthiohexanoic acid <-> Dihomomethionine + 2-Oxo-carboxylates | d0 | 2.6.1.- | BCAT3 | -
RXNQT-4346 | 2-Oxo-7-methylthioheptanoic acid + Amino-Acids-20 <-> Trihomomethionine + 2-Oxo-carboxylates | d0 | 2.6.1.- | BCAT3 | -
RXNQT-4347 | 8-Methylthio-2-octanoic acid + Amino-Acids-20 <-> Tetrahomomethionine + 2-Oxo-carboxylates | d0 | 2.6.1.- | BCAT3 | -
RXNQT-4348 | 9-Methylthio-2-nonanoic acid + Amino-Acids-20 <-> Pentahomomethionine + 2-Oxo-carboxylates | d0 | 2.6.1.- | BCAT3 | -
RXNQT-4349 | 10-Methylthio-2-decanoic acid + Amino-Acids-20 <-> Hexahomomethionine + 2-Oxo-carboxylates | d0 | 2.6.1.- | BCAT3 | -

Subsystem: aliphatic glucosinolate biosynthesis, side chain elongation cycle